2173.0 (lanl/friendlyNets): Reactions with no subsystem
Organism: Methanobrevibacter smithii
133 reactions and 67 genes.

1. FACOAL160(ISO) (rxn05250_c0), EC 6.2.1.3
   fa6 + ATP + CoA => PPi + AMP + fa6coa  (cytosol)
   Genes: BDF82033.1 or BDF81687.1

2. DNA replication (rxn13783_c0)
   => DNA replication  (cytosol)
   Genes: BDF83053.1 and BDF83133.1 and BDF82003.1 and BDF82419.1

3. biomass (bio1)
   0.00280616 Tetrahydrofolate + 0.00280616 Ubiquinone-8 + 0.00280616 Heme + 0.0250106 Peptidoglycan polymer (n subunits) + 0.00280616 Menaquinone 8 + 0.00280616 FMN + 0.00280616 Spermidine + 0.0311453 phosphatidylethanolamine dioctadecanoyl + 0.0311453 Phosphatidylglycerol dioctadecanoyl + 0.00280616 Sulfate + 0.00280616 Mn2+ + 0.00280616 10-Formyltetrahydrofolate + 0.00280616 ACP + 0.0250106 core oligosaccharide lipid A + 0.00280616 2-Demethylmenaquinone 8 + 0.00280616 5-Methyltetrahydrofolate + 0.0311453 Stearoylcardiolipin (B. subtilis) + 0.00280616 FAD + 0.00280616 Calomide + 0.00280616 Fe2+ + 0.00280616 Riboflavin + 0.00280616 NAD + 0.00280616 Siroheme + 40.1102 ATP + 0.219088 L-Glutamate + 0.0908319 UTP + 0.00280616 CoA + 0.427934 L-Alanine + DNA replication + 0.00280616 Zn2+ + 0.211073 L-Threonine + 0.00280616 Pyridoxal phosphate + 0.00280616 BIOT + 0.246697 L-Arginine + 0.00280616 S-Adenosyl-L-methionine + 0.0157642 TTP + Protein biosynthesis + 0.135407 GTP + 0.375389 L-Leucine + 0.00280616 GSH + 0.00280616 Co2+ + 0.00280616 Cu2+ + 0.200831 L-Aspartate + 0.184355 L-Proline + 0.0841036 CTP + 0.241799 L-Isoleucine + 0.219088 L-Glutamine + 0.00280616 NADP + 0.00280616 Ca2+ + 0.50987 Glycine + 0.154519 L-Phenylalanine + RNA transcription + 0.00280616 Putrescine + 0.0162769 dCTP + 0.200831 L-Asparagine + 0.127801 L-Methionine + 0.00280616 UDP-N-acetylglucosamine + 0.0157642 dATP + 0.00280616 Cl- + 0.352233 L-Valine + 0.0250106 Bactoprenyl diphosphate + 0.120677 L-Tyrosine + 0.0472019 L-Tryptophan + 0.0162769 dGTP + 0.00280616 fe3 + 0.0761465 L-Cysteine + 0.00280616 TPP + 0.0792636 L-Histidine + 35.5403 H2O + 0.179456 L-Serine + 0.00280616 K+ + 0.285438 L-Lysine + 0.00280616 Mg => 0.00280616 apo-ACP + Biomass + 0.00280616 Cobinamide + 40 ADP + 40 H+ + 0.4846 PPi + 39.9972 Phosphate + 0.00280616 Dimethylbenzimidazole + 0.0250106 Peptidoglycan polymer (n-1 subunits)  (cytosol)

4. Teichoic acid (glucose substituted) export (rxn10195_c0), EC 3.6.3.40
   Prenol-45n teichoic acid-glucose substituted + Peptidoglycan polymer (n-1 subunits) <=> glycerol teichoic acid (n=45), linked, glucose substituted + H+ + Undecaprenylphosphate  (cytosol)
   Genes: BDF82185.1

5. Teichoic acid (unsubstituted) export (rxn10194_c0), EC 3.6.3.40
   Prenol-45n teichoic acid + Peptidoglycan polymer (n-1 subunits) <=> glycerol teichoic acid (n=45), linked, unsubstituted + H+ + Undecaprenylphosphate  (cytosol)
   Genes: BDF82185.1

6. Teichoic acid (D-alanine substituted) export (rxn10196_c0), EC 3.6.3.40
   Prenol-45n teichoic acid-alanine substituted + Peptidoglycan polymer (n-1 subunits) <=> glycerol teichoic acid (n=45), linked, D-ala substituted + H+ + Undecaprenylphosphate  (cytosol)
   Genes: BDF82185.1

7. Peptidoglycan subunit synthesis (rxn10199_c0)
   Undecaprenyl-diphospho-N-acetylmuramoyl--N-acetylglucosamine-L-ala-D-glu-meso-2-6-diaminopimeloyl-D-ala-D-ala + Peptidoglycan polymer (n-1 subunits) => Bactoprenyl diphosphate + Peptidoglycan polymer (n subunits)  (cytosol)

8. isohexadecanoyl-CDPdiacylglycerol-serine O-phosphatidyltransferase (rxn10231_c0), EC 2.7.8.8
   CDP-1,2-diisohexadecanoylglycerol + L-Serine => Diisohexadecanoylphosphatidylserine + CMP + 2 H+  (cytosol)
   Genes: BDF82607.1

9. aminopeptidase (rxn12637_c0), EC 3.4.13.18
   H2O + gly-asp-L <=> Glycine + L-Aspartate  (cytosol)
   Genes: BDF82741.1 or BDF81594.1

10. Gly-Phe aminopeptidase (rxn12846_c0), EC 3.4.11.2
   Gly-Phe + H2O <=> L-Phenylalanine + Glycine  (cytosol)
   Genes: BDF82741.1 or BDF81594.1

11. aminopeptidase (rxn12641_c0), EC 3.4.13.18
   L-alanylglycine + H2O <=> L-Alanine + Glycine  (cytosol)
   Genes: BDF82741.1 or BDF81594.1

12. Gly-Try aminopeptidase (rxn12847_c0), EC 3.4.11.2
   Gly-Tyr + H2O <=> L-Tyrosine + Glycine  (cytosol)
   Genes: BDF82741.1 or BDF81594.1

13. aminopeptidase (rxn12646_c0), EC 3.4.13.18
   Gly-Gln + H2O <=> Glycine + L-Glutamine  (cytosol)
   Genes: BDF82741.1 or BDF81594.1

14. Gly-Cys aminopeptidase (rxn12844_c0), EC 3.4.11.2
   Gly-Cys + H2O <=> Glycine + L-Cysteine  (cytosol)
   Genes: BDF82741.1 or BDF81594.1

15. methionyl aminopeptidase (rxn12634_c0)
   gly-glu-L + H2O <=> L-Glutamate + Glycine  (cytosol)
   Genes: BDF82741.1 or BDF81594.1

16. methionyl aminopeptidase (rxn12640_c0)
   ala-L-glu-L + H2O <=> L-Glutamate + L-Alanine  (cytosol)
   Genes: BDF82741.1 or BDF81594.1

17. methionyl aminopeptidase (rxn12644_c0)
   ala-L-Thr-L + H2O <=> L-Threonine + L-Alanine  (cytosol)
   Genes: BDF82741.1 or BDF81594.1

18. aminopeptidase (rxn12639_c0), EC 3.4.13.18
   Ala-Gln + H2O <=> L-Alanine + L-Glutamine  (cytosol)
   Genes: BDF82741.1 or BDF81594.1

19. aminopeptidase (rxn12633_c0), EC 3.4.13.18
   ala-L-asp-L + H2O <=> L-Alanine + L-Aspartate  (cytosol)
   Genes: BDF82741.1 or BDF81594.1

20. aminopeptidase (rxn12642_c0), EC 3.4.13.18
   Ala-His + H2O <=> L-Alanine + L-Histidine  (cytosol)
   Genes: BDF82741.1 or BDF81594.1

21. methionyl aminopeptidase (rxn12636_c0)
   met-L-ala-L + H2O + H+ <=> L-Alanine + L-Methionine  (cytosol)
   Genes: BDF82741.1 or BDF81594.1

22. UDP-N-acetylmuramate-alanine ligase (rxn11251_c0)
   ATP + L-Alanine + UDP-MurNAc => H2O + ADP + Phosphate + UDP-N-acetylmuramoyl-L-alanine  (cytosol)

23. aminopeptidase (rxn12635_c0), EC 3.4.13.18
   Gly-Met + H2O <=> Glycine + L-Methionine  (cytosol)
   Genes: BDF82741.1 or BDF81594.1

24. Gly-Leu aminopeptidase (rxn12845_c0), EC 3.4.11.2
   Gly-Leu + H2O <=> Glycine + L-Leucine  (cytosol)
   Genes: BDF82741.1 or BDF81594.1

25. methionyl aminopeptidase (rxn12645_c0)
   gly-asn-L + H2O <=> Glycine + L-Asparagine  (cytosol)
   Genes: BDF82741.1 or BDF81594.1

26. isotetradecanoyl-CDPdiacylglycerol-serine O-phosphatidyltransferase (rxn10228_c0), EC 2.7.8.8
   CDP-1,2-diisotetradecanoylglycerol + L-Serine => Diisotetradecanoylphosphatidylserine + CMP + 2 H+  (cytosol)
   Genes: BDF82607.1

27. Methyltransferase (rxn11944_c0), EC 2.1.1.-
   Tetrahydropteroyltri-L-glutamate + S-Adenosyl-L-methionine => 5-Methyltetrahydropteroyltri-L-glutamate + S-Adenosyl-homocysteine + H+  (cytosol)
   Genes: BDF81960.1

28. Cobalt-precorrin-2 C(20)-methyltransferase (rxn04046_c0), EC 2.1.1.151
   S-Adenosyl-L-methionine + 2 H+ + Cobalt-precorrin 2 <=> S-Adenosyl-homocysteine + Cobalt-precorrin 3  (cytosol)
   Genes: BDF82980.1

29. Phosphatidylserine syntase (n-C14:0) (rxn09206_c0), EC 2.7.8.8
   CDP-1,2-ditetradecanoylglycerol + L-Serine => phosphatidylserine ditetradecanoyl + CMP + 2 H+  (cytosol)
   Genes: BDF82607.1

30. Phosphatidylserine syntase (n-C16:1) (rxn09209_c0), EC 2.7.8.8
   CDP-1,2-dihexadec-9-enoylglycerol + L-Serine => phosphatidylserine dihexadec-9-enoyl + CMP + 2 H+  (cytosol)
   Genes: BDF82607.1

31. biotin-carboxyl-carrier-protein:carbon-dioxide ligase (ADP-forming) (rxn06672_c0), EC 6.3.4.14
   H2CO3 + Holo-[carboxylase] + ATP => Carboxybiotin-carboxyl-carrier protein + ADP + Phosphate + H+  (cytosol)
   Genes: BDF82385.1

32. TECA4S (rxn10197_c0)
   30 UDP-N-acetyl-D-galactosamine + H2O + 30 UDP-glucose <=> 30 UDP + tcam + 30 H+ + 30 UMP  (cytosol)
   Genes: BDF82176.1 or BDF82183.1

33. anteisopentadecanoyl-CDPdiacylglycerol-serine O-phosphatidyltransferase (rxn10230_c0), EC 2.7.8.8
   CDP-1,2-dianteisopentadecanoylglycerol + L-Serine => Dianteisopentadecanoylphosphatidylserine + CMP + 2 H+  (cytosol)
   Genes: BDF82607.1

34. NAD kinase (dTTP) (rxn10060_c0), EC 2.7.1.23
   TTP + NAD => dTDP + NADP + H+  (cytosol)
   Genes: BDF82496.1

35. palmitoyl-lipoteichoic acid synthesis (n=24), linked, N-acetylglucosamine substituted (rxn10307_c0), EC 2.7.8.-
   Palmitoyllipoteichoic acid (n=24), linked, unsubstituted + 24 UDP-N-acetylglucosamine <=> Palmitoyllipoteichoic acid (n=24), linked, N-acetyl-D-glucosamine + 24 UDP  (cytosol)
   Genes: BDF81995.1

36. methionyl aminopeptidase (rxn12638_c0)
   gly-pro-L + H2O => Glycine + L-Proline  (cytosol)
   Genes: BDF82741.1 or BDF81594.1

37. FACOAL150(anteiso) (rxn05248_c0), EC 6.2.1.3
   fa4 + ATP + CoA => fa4coa + PPi + AMP  (cytosol)
   Genes: BDF82033.1 or BDF81687.1

38. anteisopentadecanoyl-lipoteichoic acid synthesis (n=24), linked, N-acetylglucosamine substituted (rxn10314_c0), EC 2.7.8.-
   Anteisopentadecanoyllipoteichoic acid (n=24), linked, unsubstituted + 24 UDP-N-acetylglucosamine <=> Anteisopentadecanoyllipoteichoic acid (n=24), linked, N-acetyl-D-glucosamine + 24 UDP  (cytosol)
   Genes: BDF81995.1

39. Undecaprenyl-diphospho-N-acetylmuramoyl-(N-acetylglucosamine)- (rxn03406_c0), EC 6.3.1.2
   Undecaprenyl-diphospho-N-acetylmuramoyl-(N-acetylglucosamine)-L-alanyl-D-glutamyl-L-lysyl-D-alanyl-D-alanine + ATP + NH3 => Undecaprenyl-diphospho-N-acetylmuramoyl-(N-acetylglucosamine)-L-alanyl-D-glutaminyl-L-lysyl-D-alanyl-D-alanine + ADP + Phosphate + H+  (cytosol)
   Genes: BDF83039.1

40. myo-Inositol-1-phosphate synthase (rxn00609_c0)
   Inositol 1-phosphate <=> D-glucose-6-phosphate  (cytosol)
   Genes: BDF82565.1

41. D-glucose-6-phosphate aldose-ketose-isomerase (rxn00558_c0), EC 5.3.1.9
   D-glucose-6-phosphate => D-fructose-6-phosphate  (cytosol)

42. RNA transcription (rxn13784_c0)
   => RNA transcription  (cytosol)
   Genes: BDF81890.1 and BDF82220.1

43. anteisoheptadecanoyl-CDPdiacylglycerol-serine O-phosphatidyltransferase (rxn10227_c0), EC 2.7.8.8
   CDP-1,2-dianteisoheptadecanoylglycerol + L-Serine => Dianteisoheptadecanoylphosphatidylserine + CMP + 2 H+  (cytosol)
   Genes: BDF82607.1

44. GDP-mannose mannosyl hydrolase (rxn08599_c0)
   GDP-mannose + H2O <=> D-Mannose + GDP  (cytosol)
   Genes: BDF82998.1

45. aminopeptidase (rxn12643_c0), EC 3.4.13.18
   Ala-Leu + H2O => L-Leucine + L-Alanine  (cytosol)
   Genes: BDF82741.1 or BDF81594.1

46. FACOAL170(anteiso) (rxn05251_c0), EC 6.2.1.3
   fa12 + ATP + CoA => fa12coa + PPi + AMP  (cytosol)
   Genes: BDF82033.1 or BDF81687.1

47. Protein biosynthesis (rxn13782_c0)
   => Protein biosynthesis  (cytosol)
   Genes: BDF82805.1 and BDF81990.1 and BDF81799.1 and BDF82838.1 and BDF82870.1 and BDF82887.1 and BDF81793.1 and BDF81554.1 and BDF82865.1 and BDF82724.1 and BDF81851.1 and BDF81907.1 and BDF82972.1 and BDF82796.1 and BDF81447.1 and BDF81791.1 and BDF82319.1 and BDF82294.1 and BDF82122.1

48. polyphosphate kinase (rxn09176_c0), EC 2.7.4.1
   ATP + Phosphate <=> ADP + PPi  (cytosol)
   Genes: BDF82346.1

49. Phosphatidylserine syntase (n-C12:0) (rxn09205_c0), EC 2.7.8.8
   CDP-1,2-didodecanoylglycerol + L-Serine => phosphatidylserine didodecanoyl + CMP + 2 H+  (cytosol)
   Genes: BDF82607.1

50. dTDP-6-deoxy-L-mannose:NADP+ 4-oxidoreductase (rxn03269_c0), EC 1.1.1.133
   GDP-L-rhamnose + NADP <=> GDP-4-oxo-L-rhamnose + NADPH + H+  (cytosol)
   Genes: BDF82937.1

51. fatty-acid--CoA ligase (hexadecenoate), peroxisomal (rxn09450_c0)
   hexadecenoate + ATP + CoA => Hexadecenoyl-CoA + PPi + AMP  (cytosol)
   Genes: BDF82033.1 or BDF81687.1

52. 3-Phospho-D-glyceroyl phosphate phosphohydrolase (rxn01103_c0), EC 3.6.1.7
   H2O + 1,3-Bisphospho-D-glycerate => Phosphate + H+ + 3-Phosphoglycerate  (cytosol)
   Genes: BDF82729.1

53. isopentadecanoyl-lipoteichoic acid synthesis (n=24), linked, N-acetylglucosamine substituted (rxn10313_c0), EC 2.7.8.-
   Isopentadecanoyllipoteichoic acid (n=24), linked, unsubstituted + 24 UDP-N-acetylglucosamine <=> Isopentadecanoyllipoteichoic acid (n=24), linked, N-acetyl-D-glucosamine + 24 UDP  (cytosol)
   Genes: BDF81995.1

54. FACOAL140(ISO) (rxn05247_c0), EC 6.2.1.3
   fa1 + ATP + CoA => fa1coa + PPi + AMP  (cytosol)
   Genes: BDF82033.1 or BDF81687.1

55. isopentadecanoyl-CDPdiacylglycerol-serine O-phosphatidyltransferase (rxn10229_c0), EC 2.7.8.8
   CDP-1,2-diisopentadecanoylglycerol + L-Serine => Diisopentadecanoylphosphatidylserine + CMP + 2 H+  (cytosol)
   Genes: BDF82607.1

56. isoheptadecanoyl-CDPdiacylglycerol-serine O-phosphatidyltransferase (rxn10226_c0), EC 2.7.8.8
   CDP-1,2-diisoheptadecanoylglycerol + L-Serine => Diisoheptadecanoylphosphatidylserine + CMP + 2 H+  (cytosol)
   Genes: BDF82607.1

57. Phosphatidylserine syntase (n-C18:1) (rxn09211_c0), EC 2.7.8.8
   CDP-1,2-dioctadec-11-enoylglycerol + L-Serine => phosphatidylserine dioctadec-11-enoyl + CMP + 2 H+  (cytosol)
   Genes: BDF82607.1

58. FACOAL170(ISO) (rxn05252_c0), EC 6.2.1.3
   fa11 + ATP + CoA => fa11coa + PPi + AMP  (cytosol)
   Genes: BDF82033.1 or BDF81687.1

59. stearoyl-lipoteichoic acid synthesis (n=24), linked, N-acetylglucosamine substituted (rxn10309_c0), EC 2.7.8.-
   Stearoyllipoteichoic acid (n=24), linked, unsubstituted + 24 UDP-N-acetylglucosamine <=> Stearoyllipoteichoic acid (n=24), linked, N-acetyl-D-glucosamine + 24 UDP  (cytosol)
   Genes: BDF81995.1

60. FACOAL150(ISO) (rxn05249_c0), EC 6.2.1.3
   fa3 + ATP + CoA => fa3coa + PPi + AMP  (cytosol)
   Genes: BDF82033.1 or BDF81687.1

61. 3-Hydroxy-2-methylpropanoate:NAD+ oxidoreductase (rxn01480_c0), EC 1.1.1.31
   3-Hydroxyisobutyrate + NAD <=> 3-Oxo-2-methylpropanoate + NADH + H+  (cytosol)
   Genes: BDF82590.1

62. Dihydrolipoamide:NAD+ oxidoreductase (rxn01241_c0), EC 1.8.1.4
   Dihydrolipoamide + NAD <=> Lipoamide + NADH + H+  (cytosol)
   Genes: BDF83143.1

63. isohexadecanoyl-lipoteichoic acid synthesis (n=24), linked, N-acetylglucosamine substituted (rxn10315_c0), EC 2.7.8.-
   Isohexadecanoyllipoteichoic acid (n=24), linked, unsubstituted + 24 UDP-N-acetylglucosamine <=> Isohexadecanoyllipoteichoic acid (n=24), linked, N-acetyl-D-glucosamine + 24 UDP  (cytosol)
   Genes: BDF81995.1

64. Formylmethanofuran:(NAD) oxidoreductase (rxn11938_c0), EC 1.2.99.5
   H2O + NAD + Formylmethanofuran => NADH + CO2 + Methanofuran  (cytosol)
   Genes: BDF83033.1 or BDF83035.1 or (BDF83032.1 and BDF83034.1)

65. Undecaprenyl-diphospho-N-acetylmuramoyl-(N-acetylglucosamine)- (rxn03409_c0), EC 6.3.1.2
   Undecaprenyl-diphospho-N-acetylmuramoyl--N-acetylglucosamine-L-ala-D-glu-meso-2-6-diaminopimeloyl-D-ala-D-ala + ATP + NH3 => Undecaprenyl-diphospho-N-acetylmuramoyl-(N-acetylglucosamine)-L-alanyl-D-glutaminyl-meso-2,6-diaminopimeloyl-D-alanyl-D-alanine + ADP + Phosphate + H+  (cytosol)
   Genes: BDF83039.1

66. Acetamide amidohydrolase (rxn00231_c0), EC 3.5.1.4
   Acetamide + H2O => NH3 + Acetate  (cytosol)
   Genes: BDF81568.1

67. Phosphatidylserine syntase (n-C14:1) (rxn09207_c0), EC 2.7.8.8
   CDP-1,2-ditetradec-7-enoylglycerol + L-Serine => phosphatidylserine ditetradec-7-enoyl + CMP + 2 H+  (cytosol)
   Genes: BDF82607.1

68. myristoyl-lipoteichoic acid synthesis (n=24), linked, N-acetylglucosamine substituted (rxn10308_c0), EC 2.7.8.-
   Myristoyllipoteichoic acid (n=24), linked, unsubstituted + 24 UDP-N-acetylglucosamine <=> Myristoyllipoteichoic acid (n=24), linked, N-acetyl-D-glucosamine + 24 UDP  (cytosol)
   Genes: BDF81995.1

69. protein-dithiol:NADP+ oxidoreductase (rxn06526_c0), EC 1.8.1.8
   Protein dithiol + NADP <=> Protein disulfide + NADPH + H+  (cytosol)
   Genes: BDF81513.1

70. 4-amino-2-methyl-5-phosphomethylpyrimidine synthetase (rxn08131_c0)
   H2O + NAD + AIR <=> NADH + 2 Formate + 4 H+ + 4-Amino-5-phosphomethyl-2-methylpyrimidine  (cytosol)
   Genes: BDF83015.1 or BDF83134.1

71. isotetradecanoyl-lipoteichoic acid synthesis (n=24), linked, N-acetylglucosamine substituted (rxn10312_c0), EC 2.7.8.-
   Isotetradecanoyllipoteichoic acid (n=24), linked, unsubstituted + 24 UDP-N-acetylglucosamine <=> Isotetradecanoyllipoteichoic acid (n=24), linked, N-acetyl-D-glucosamine + 24 UDP  (cytosol)
   Genes: BDF81995.1

72. polyphosphate kinase (rxn00104_c0), EC 2.7.4.1
   ATP + PPi + H+ <=> Triphosphate + ADP  (cytosol)
   Genes: BDF82346.1

73. fatty-acid--CoA ligase (octadecenoate) (rxn09448_c0)
   octadecenoate + ATP + CoA => Octadecenoyl-CoA + PPi + AMP  (cytosol)
   Genes: BDF82033.1 or BDF81687.1

74. Phosphatidylserine syntase (n-C16:0) (rxn09208_c0), EC 2.7.8.8
   CDP-1,2-dihexadecanoylglycerol + L-Serine => phosphatidylserine dihexadecanoyl + CMP + 2 H+  (cytosol)
   Genes: BDF82607.1

75. (S)-2-Aceto-2-hydroxybutanoate pyruvate-lyase (carboxylating) (rxn03194_c0), EC 2.2.1.6
   2-Oxobutyrate + 2-Hydroxyethyl-ThPP <=> TPP + 2-Aceto-2-hydroxybutanoate  (cytosol)
   Genes: BDF82848.1 and BDF82849.1

76. rxn04132 (rxn04132_c0)
   5-Hydroxyisourate + H2O => CO2 + H+ + (R)-Allantoin  (cytosol)

77. rxn04133 (rxn04133_c0)
   H2O + 5-Hydroxyisourate => Allantoin + CO2 + H+  (cytosol)

78. RXN-13329 (rxn23589_c0)
   Glyoxalate + NH3 => Iminoglycine + H2O  (cytosol)

79. enterobactin Fe(III) binding (spontaneous) (rxn08502_e0)
   Enterobactin + fe3 => Fe-enterochlin  (extracellular space)

80. [Acyl-carrier-protein] acetyltransferase (rxn05457_c0)
   Myristoyl-CoA + ACP => Myristoyl-ACP + CoA  (cytosol)

81. Myristoyl-[acyl-carrier protein] synthase (rxn13850_c0)
   NAD + Myristoyl-ACP => Tetradecenoyl-ACP + NADH + 2 H+  (cytosol)

82. (3R)-3-Hydroxypalmitoyl-[acyl-carrier-protein] hydro-lyase (rxn13846_c0)
   H2O + Tetradecenoyl-ACP => HMA  (cytosol)

83. rxn12008 (rxn12008_c0), EC 2.5.1.-
   all-trans-Heptaprenyl diphosphate + Isopentenyldiphosphate => Farnesylfarnesylgeraniol + PPi + H+  (cytosol)

84. O-Succinylbenzoyl-CoA 1,4-dihydroxy-2-naphthoate-lyase (rxn02898_c0), EC 4.1.3.36
   Succinylbenzoyl-CoA => CoA + 1-4-Dihydroxy-2-naphthoate  (cytosol)

85. biotin synthase (rxn00796_c0)
   2 S + Dethiobiotin => H+ + BIOT + H2S  (cytosol)

86. LPS heptose kinase I (LPS core synthesis) (rxn08708_c0)
   heptosyl-heptosyl-kdo2-lipidA + ATP => phospho-heptosyl-heptosyl-kdo2-lipidA + ADP + 4 H+  (cytosol)

87. heptosyltransferase III (LPS core synthesis) (rxn08712_c0)
   ADP-L-glycero-D-manno-heptose + phospho-heptosyl-heptosyl-kdo2-lipidA => ADP + heptosyl-phospho-heptosyl-heptosyl-kdo2-lipidA  (cytosol)

88. LPS heptose kinase II (LPS core synthesis) (rxn08709_c0)
   heptosyl-phospho-heptosyl-heptosyl-kdo2-lipidA + ATP => phospho-heptosyl-phospho-heptosyl-heptosyl-kdo2-lipidA + ADP + H+  (cytosol)

89. 3-deoxy-D-manno-octulosonic acid transferase III (LPS core biosynthesis) (rxn08954_c0)
   CMP-KDO + phospho-heptosyl-phospho-heptosyl-heptosyl-kdo2-lipidA => CMP + H+ + kdo-phospho-heptosyl-phospho-heptosyl-heptosyl-kdo2-lipidA  (cytosol)

90. rhamnosyltransferase I (LPS core biosynthesis) (rxn09225_c0)
   kdo-phospho-heptosyl-phospho-heptosyl-heptosyl-kdo2-lipidA + 4 H+ + dTDP-rhamnose => inner core oligosaccharide lipid A + dTDP  (cytosol)

91. glucosyltransferase I (LPS core synthesis) (rxn08618_c0)
   UDP-glucose + inner core oligosaccharide lipid A => UDP + 4 H+ + glucosyl-inner core oligosaccharide lipid A  (cytosol)

92. galactosyltransferase I (LPS core synthesis) (rxn08583_c0)
   glucosyl-inner core oligosaccharide lipid A + UDP-glucose => galactosyl-glucosyl-inner core oligosaccharide lipid A + UDP  (cytosol)

93. glucosyltransferase II (LPS core synthesis) (rxn08619_c0)
   UDP-glucose + galactosyl-glucosyl-inner core oligosaccharide lipid A => UDP + glucosyl-galactosyl-glucosyl-inner core oligosaccharide lipid A  (cytosol)

94. glucosyltransferase III (LPS core synthesis) (rxn08620_c0)
   glucosyl-galactosyl-glucosyl-inner core oligosaccharide lipid A + UDP-glucose => UDP + glucosyl-glucosyl-galactosyl-glucosyl-inner core oligosaccharide lipid A  (cytosol)

95. heptosyltransferase IV (LPS core synthesis) (rxn08713_c0)
   glucosyl-glucosyl-galactosyl-glucosyl-inner core oligosaccharide lipid A + ADP-L-glycero-D-manno-heptose => ADP + core oligosaccharide lipid A  (cytosol)

96. Uridine triphosphate:AMP phosphotransferase (rxn00118_c0), EC 2.7.4.10
   AMP + UTP + H+ => ADP + UDP  (cytosol)

97. diacylglycerol kinase (n-C18:0) (rxn08299_c0), EC 2.7.1.107
   1,2-Diacyl-sn-glycerol dioctadecanoyl + ATP => ADP + 1,2-dioctadecanoyl-sn-glycerol 3-phosphate  (cytosol)

98. CDP-diacylglycerol synthetase (n-C18:0) (rxn08311_c0), EC 2.7.7.41
   1,2-dioctadecanoyl-sn-glycerol 3-phosphate + CTP => PPi + H+ + CDP-1,2-dioctadecanoylglycerol  (cytosol)

99. Phosphatidylserine syntase (n-C18:0) (rxn09210_c0), EC 2.7.8.8
   CDP-1,2-dioctadecanoylglycerol + L-Serine => phosphatidylserine dioctadecanoyl + CMP + 2 H+  (cytosol)
   Genes: BDF82607.1

100. Phosphatidylserine decarboxylase (n-C18:0) (rxn09202_c0), EC 4.1.1.65
   2 H+ + phosphatidylserine dioctadecanoyl => CO2 + phosphatidylethanolamine dioctadecanoyl  (cytosol)

101. Phosphatidylglycerol synthase (n-C18:0) (rxn09113_c0), EC 2.7.8.5
   Glycerol-3-phosphate + CDP-1,2-dioctadecanoylglycerol => CMP + Phosphatidylglycerophosphate dioctadecanoyl  (cytosol)

102. phosphatidylglycerol phosphate phosphatase (n-C18:0) (rxn09106_c0), EC 3.1.3.27
   Phosphatidylglycerophosphate dioctadecanoyl + H2O => Phosphate + H+ + Phosphatidylglycerol dioctadecanoyl  (cytosol)

103. stearoyl-cardiolipin synthase (rxn10336_c0)
   2 Phosphatidylglycerol dioctadecanoyl => Glycerol + Stearoylcardiolipin (B. subtilis)  (cytosol)

104. cardiolipin synthase (periplasmic, n-C18:0) (rxn08231_c0)
   Glycerol + cardiolipin tetraoctadecanoyl => 2 Phosphatidylglycerol dioctadecanoyl  (cytosol)

105. cardiolipin hydrolase (periplasm, n-C18:0) (rxn08224_c0)
   1,2-dioctadecanoyl-sn-glycerol 3-phosphate + Phosphatidylglycerol dioctadecanoyl => cardiolipin tetraoctadecanoyl + H2O  (cytosol)

106. nitrite Reductase (Menaquinole-8, periplasm) (rxn13648_c0)
   2 H2O + NH3 + 3 Menaquinone 8 => 2 H+ + Nitrite + 3 Menaquinol 8  (cytosol)

107. nitrite Reductase (Ubiquinole-8, periplasm) (rxn13647_c0)
   3 Ubiquinol-8 + 2 H+ + Nitrite => 2 H2O + NH3 + 3 Ubiquinone-8  (cytosol)

108. Malate dehydrogenase (menaquinone 8 as acceptor) (rxn08901_c0), EC 1.1.99.16
   L-Malate + Menaquinone 8 => Oxaloacetate + Menaquinol 8  (cytosol)

109. Adenosine 3',5'-bisphosphate 3'-phosphohydrolase (rxn00137_c0), EC 3.1.3.7
   H2O + Adenosine 3-5-bisphosphate => Phosphate + AMP  (cytosol)

110. laurate-[acyl-carrier-protein] ligase (rxn08020_c0), EC 6.2.1.20
   ATP + ddca + ACP => Dodecanoyl-ACP + PPi + AMP + H+  (cytosol)

111. trehalose 6-phosphate:phosphate b-D-glucosyltransferase (rxn15550_c0), EC 2.4.1.216
   Phosphate + Trehalose 6-phosphate => 6-O-phosphonato-alpha-D-glucopyranose + beta-D-Glucose 1-phosphate  (cytosol)

112. D-glucose-6-phosphate:NADP+ 1-oxidoreductase (rxn15072_c0), EC 1.1.1.49
   NADP + 6-O-phosphonato-alpha-D-glucopyranose => NADPH + H+ + 6-phospho-D-glucono-1-5-lactone  (cytosol)

113. 4-amino-2-methyl-5-phosphomethylpyrimidine synthetase (rxn10095_c0)
   H2O + AIR => 2 Formate + 4 H+ + 4-Amino-5-phosphomethyl-2-methylpyrimidine  (cytosol)

114. RXN-7678 (rxn30917_c0)
   Chlorophyll b + NADP => 7(1)-Hydroxychlorophyll a + NADPH + O2  (cytosol)

115. O3-acetyl-L-serine:thiosulfate 2-amino-2-carboxyethyltransferase (reducing, L-cysteine-forming) (rxn05733_c0), EC 2.5.1.47, 2.5.1.49
   H2S2O3 + O-Acetyl-L-serine + trdrd => Sulfite + Acetate + H+ + L-Cysteine + trdox  (cytosol)
   Genes: BDF81796.1

116. rxn00625 (rxn00625_c0)
   S + Sulfite => H2S2O3  (cytosol)

117. peptide-methionine:thioredoxin-disulfide S-oxidoreductase (rxn07438_c0), EC 1.8.4.12
   Peptide-L-methionine + H2O + trdox <=> Peptide-L-methionine (R)-S-oxide + trdrd  (cytosol)
   Genes: BDF81481.1

118. acetyl-phosphate ammonia:thioredoxin disulfide oxidoreductase(glycine-forming) (rxn11676_c0), EC 1.21.4.2
   H2O + NH3 + Acetylphosphate + trdox => Phosphate + Glycine + H+ + trdrd  (cytosol)

119. pyruvate ferredoxin oxidoreductase (rxn05938_c0), EC 1.2.7.1
   Reducedferredoxin + CO2 + Acetyl-CoA + H+ <=> Oxidizedferredoxin + CoA + Pyruvate  (cytosol)
   Genes: BDF81506.1 or BDF81503.1 or BDF81501.1 or BDF81505.1 or BDF81504.1 or BDF81502.1

120. 2-Acetolactate pyruvate-lyase (carboxylating) (rxn02185_c0), EC 2.2.1.6
   Pyruvate + 2-Hydroxyethyl-ThPP => TPP + ALCTT  (cytosol)

121. 2-Acetolactate methylmutase (rxn02187_c0), EC 5.4.99.3
   ALCTT => 2-Oxo-3-hydroxyisovalerate  (cytosol)

122. 3-(indol-3-yl)pyruvate:ferredoxin oxidoreductase (decarboxylating,CoA-indole-acetylating) (rxn07193_c0), EC 1.2.7.8
   Indolepyruvate + CoA + Oxidizedferredoxin <=> S-2-(Indol-3-yl)acetyl-CoA + CO2 + Reducedferredoxin  (cytosol)
   Genes: BDF81669.1 or BDF81670.1

123. Acetyl-CoA:maltose O-acetyltransferase (rxn01133_c0), EC 2.3.1.79
   Maltose + Acetyl-CoA => Acetyl-maltose + CoA  (cytosol)
   Genes: BDF82178.1

124. Maltodextrin phosphorylase (maltopentaose) (rxn08941_c0)
   Maltotetraose + Glucose-1-phosphate => Maltopentaose + Phosphate  (cytosol)

125. alpha-amylase (rxn10348_c0)
   Maltopentaose => Amylose  (cytosol)

126. 1,4-alpha-glucan branching enzyme (rxn09399_c0), EC 2.4.1.18
   Amylose => Glycogen  (cytosol)

127. glucan 1,4-alpha-glucosidase (rxn10533_c0)
   H2O + Glycogen => D-Glucose + glycogen(n-1)  (cytosol)

128. Maltodextrin glucosidase (maltotetraose) (rxn08933_c0)
   D-Glucose + Amylotriose => H2O + Maltotetraose  (cytosol)

129. 1,4-alpha-glucan-branching enzyme (rxn05740_c0)
   Phosphate + Glycogen => Glucose-1-phosphate + glycogen(n-1)  (cytosol)

130. D-Glucose-1-phosphate:riboflavin 5'-phosphotransferase (rxn00393_c0), EC 2.7.1.42
   Glucose-1-phosphate + Riboflavin => D-Glucose + FMN  (cytosol)

131. alpha-D-Glucose-1-phosphate:alpha-D-glucose-1-phosphate 4-alpha-D-glucosyltransferase (dephosphorylating) (rxn00703_c0), EC 2.4.1.139
   H2O + 2 Glucose-1-phosphate => 2 Phosphate + Maltose  (cytosol)

132. fumarate reductase (rxn08527_c0), EC 1.3.99.1
   Succinate + Menaquinone 8 => Menaquinol 8 + Fumarate  (cytosol)

133. fumarate reductase (rxn08528_c0), EC 1.3.99.1
   Fumarate + 2-Demethylmenaquinol 8 => Succinate + 2-Demethylmenaquinone 8  (cytosol)